Path2Models BMID000000141452: Galactose metabolism
Organism: Desulfovibrio salexigens (strain ATCC 14822 / DSM 2638 / NCIB 8403 / VKM B-1763)
13 reactions and 14 genes.
The model assigns no subsystems; reactions are grouped by the KEGG pathway of their KEGG reaction, so a group may be only a fragment of its pathway. Arrows are two-way because the pipeline did not curate directions.

1. alpha-D-Glucose 1-phosphate 1,6-phosphomutase, EC 5.4.2.10, 5.4.2.2, 5.4.2.5, 5.4.2.6, 5.4.2.8
   alpha-D-glucose 6-phosphate(2-) ⇌ alpha-D-glucose 1-phosphate(2-)  (intracellular)
   Genes: Desal_0173 or Desal_1293 or MetaCyc_GHES_180_MONOMER or MetaCyc_GHES_1316_MONOMER
   KEGG R00959

2. UTP:alpha-D-glucose-1-phosphate uridylyltransferase, EC 2.7.7.9
   H(+) + diphosphate(3-) + UDP-D-glucose(2-) ⇌ H(+) + UTP (3-) + alpha-D-glucose 1-phosphate(2-)  (intracellular)
   Genes: Desal_1798
   KEGG R00289

3. UDP-glucose:alpha-D-galactose-1-phosphate uridylyltransferase, EC 2.7.7.12
   alpha-D-galactose 1-phosphate(2-) + UDP-D-glucose(2-) ⇌ alpha-D-glucose 1-phosphate(2-) + UDP-alpha-D-galactose  (intracellular)
   Genes: Desal_0508 or MetaCyc_GHES_516_MONOMER
   KEGG R00955

4. UDP-glucose 4-epimerase, EC 5.1.3.2
   UDP-D-glucose(2-) ⇌ UDP-alpha-D-galactose  (intracellular)
   Genes: Desal_2033 or Desal_2682 or MetaCyc_GHES_2068_MONOMER
   KEGG R00291

5. UTP:alpha-D-galactose-1-phosphate uridylyltransferase, EC 2.7.7.10
   H(+) + diphosphate(3-) + UDP-alpha-D-galactose ⇌ H(+) + UTP (3-) + alpha-D-galactose 1-phosphate(2-)  (intracellular)
   Genes: Desal_0508
   KEGG R00502

6. ATP:D-galactose 1-phosphotransferase, EC 2.7.1.6
   H(+) + alpha-D-galactose 1-phosphate(2-) + ADP ⇌ ATP + D-galactopyranose  (intracellular)
   Genes: Desal_0507
   KEGG R01092

7. UTP:D-Tagatose 6-phosphate 1-phosphotransferase, EC 2.7.1.11
   2 H(+) + D-tagatose 1,6-bisphosphate + UDP ⇌ UTP (3-) + D-tagatofuranose 6-phosphate(2-)  (intracellular)
   Genes: Desal_0013
   KEGG R03238

8. ATP:D-tagatose-6-phosphate 1-phosphotransferase, EC 2.7.1.11, 2.7.1.144, 2.7.1.145, 2.7.1.56
   H(+) + D-tagatose 1,6-bisphosphate + ADP ⇌ ATP + D-tagatofuranose 6-phosphate(2-)  (intracellular)
   Genes: Desal_0013
   KEGG R03236

9. CTP:D-Tagatose 6-phosphate 1-phosphotransferase, EC 2.7.1.11
   2 H(+) + D-tagatose 1,6-bisphosphate + CDP ⇌ CTP(3-) + D-tagatofuranose 6-phosphate(2-)  (intracellular)
   Genes: Desal_0013
   KEGG R03237

10. ITP:D-Tagatose 6-phosphate 1-phosphotransferase, EC 2.7.1.11
   2 H(+) + D-tagatose 1,6-bisphosphate + IDP ⇌ ITP(3-) + D-tagatofuranose 6-phosphate(2-)  (intracellular)
   Genes: Desal_0013
   KEGG R03239

11. UDP-D-galactopyranose furanomutase, EC 5.4.99.9
   UDP-alpha-D-galactose ⇌ UDP-alpha-D-galactofuranose  (intracellular)
   Genes: MetaCyc_GHES_176_MONOMER
   KEGG R00505

12. ATP:alpha-D-glucose 6-phosphotransferase, EC 2.7.1.1, 2.7.1.2
   H(+) + alpha-D-glucose 6-phosphate(2-) + ADP ⇌ ATP + alpha-D-glucose  (intracellular)
   Genes: Desal_2459
   KEGG R01786

13. alpha-D-Glucose 6-phosphate phosphohydrolase, EC 3.1.3.9
   H2O + alpha-D-glucose 6-phosphate(2-) ⇌ phosphate + alpha-D-glucose  (intracellular)
   Genes: Desal_2459
   KEGG R01788

Genes: Desal_0173, Desal_1293, MetaCyc_GHES_180_MONOMER, MetaCyc_GHES_1316_MONOMER, Desal_2459, Desal_1798, Desal_0013, Desal_2033, Desal_2682, MetaCyc_GHES_2068_MONOMER, Desal_0508, MetaCyc_GHES_516_MONOMER, Desal_0507, MetaCyc_GHES_176_MONOMER